One subsystem of protein (wtscott31/megasphaera-mjr8396c-gem), a genome-scale metabolic model of Bifidobacterium adolescentis: 4 reactions and 1 gene.

1. 1,2-Ethanediol:NAD+ oxidoreductase, EC 1.1.1.77
   NAD + 1,2-Ethanediol <=> H+ + NADH + Glycolaldehyde  (cytosol)
   Genes: WP_003808254.1

2. Propane-1,2-diol:NAD+ oxidoreductase, EC 1.1.1.77
   NAD + 1,2-Propanediol <=> H+ + NADH + L-Lactaldehyde  (cytosol)
   Genes: WP_003808254.1

3. (S)-Propane-1,2-diol:NAD+ oxidoreductase, EC 1.1.1.77
   NAD + (2S)-propane-1,2-diol <=> H+ + NADH + L-Lactaldehyde  (cytosol)
   Genes: WP_003808254.1

4. (R)-Propane-1,2-diol:NAD+ oxidoreductase, EC 1.1.1.77
   NAD + (R)-1,2-Propanediol <=> H+ + NADH + D-Lactaldehyde  (cytosol)
   Genes: WP_003808254.1

Subsystem: FUCDEGRA-NP